One subsystem of AGORA2 Salmonella enterica subsp enterica serovar Enteritidis str 78 1757, a genome-scale metabolic model of Salmonella enterica subsp enterica serovar Enteritidis str 78 1757, version 2.01: 18 reactions and 7 genes.

- L-alanyl-L-aspartate + H2O <=> L-alanine + L-aspartate in the cytosol. Hydrolysis of L-alanyl-L-aspartate (EC 3.4.11.23), encoded by SEEE1757_RS39870 or SEEE1757_RS40700 or SEEE1757_RS32950 or SEEE1757_RS43905 or SEEE1757_RS32320 or SEEE1757_RS43325 or (SEEE1757_RS32320 or SEEE1757_RS27205).
- L-alanyl-L-glutamine + H2O <=> L-alanine + L-glutamine in the cytosol. Hydrolysis of L-alanyl-L-glutamine (EC 3.4.11.23), encoded by SEEE1757_RS39870 or SEEE1757_RS40700 or SEEE1757_RS32950 or SEEE1757_RS43905 or SEEE1757_RS32320 or SEEE1757_RS43325 or (SEEE1757_RS32320 or SEEE1757_RS27205).
- L-alanyl-L-glutamate + H2O <=> L-alanine + L-glutamate in the cytosol. Hydrolysis of L-alanyl-L-glutamate (EC 3.4.11.23), encoded by SEEE1757_RS39870 or SEEE1757_RS40700 or SEEE1757_RS32950 or SEEE1757_RS43905 or SEEE1757_RS32320 or SEEE1757_RS43325 or (SEEE1757_RS27205 or SEEE1757_RS32320).
- L-alanylglycine + H2O <=> L-alanine + Glycine in the cytosol. Hydrolysis of L-alanylglycine (EC 3.4.11.23), encoded by SEEE1757_RS39870 or SEEE1757_RS40700 or SEEE1757_RS32950 or SEEE1757_RS43905 or SEEE1757_RS32320 or SEEE1757_RS43325 or (SEEE1757_RS27205 or SEEE1757_RS32320).
- L-alanyl-L-histidine + H2O <=> L-alanine + L-histidine in the cytosol. Hydrolysis of L-alanyl-L-histidine (EC 3.4.11.23), encoded by SEEE1757_RS39870 or SEEE1757_RS40700 or SEEE1757_RS32950 or SEEE1757_RS43905 or SEEE1757_RS32320 or SEEE1757_RS43325 or (SEEE1757_RS32320 or SEEE1757_RS27205).
- L-alanyl-L-leucine + H2O <=> L-alanine + L-leucine in the cytosol. Hydrolysis of L-alanyl-L-leucine (EC 3.4.11.23), encoded by SEEE1757_RS39870 or SEEE1757_RS40700 or SEEE1757_RS32950 or SEEE1757_RS43905 or SEEE1757_RS32320 or SEEE1757_RS43325 or (SEEE1757_RS27205 or SEEE1757_RS32320).
- L-alanyl-L-threonine + H2O <=> L-alanine + L-threonine in the cytosol. Hydrolysis of L-alanyl-L-threonine (EC 3.4.11.23), encoded by SEEE1757_RS39870 or SEEE1757_RS40700 or SEEE1757_RS32950 or SEEE1757_RS43905 or SEEE1757_RS32320 or SEEE1757_RS43325 or (SEEE1757_RS27205 or SEEE1757_RS32320).
- H2O + L-methionyl-L-alanine <=> L-alanine + L-methionine in the cytosol. Hydrolysis of L-methionyl-L-alanine (EC 3.4.11.23), encoded by SEEE1757_RS39870 or SEEE1757_RS40700 or SEEE1757_RS32950 or SEEE1757_RS43905 or SEEE1757_RS32320 or SEEE1757_RS43325 or (SEEE1757_RS27205 or SEEE1757_RS32320).
- Glycyl-L-methionine + H2O <=> Glycine + L-methionine in the cytosol. Hydrolysis of Glycyl-L-methionine (EC 3.4.11.23), encoded by SEEE1757_RS39870 or SEEE1757_RS40700 or SEEE1757_RS32950 or SEEE1757_RS43905 or SEEE1757_RS32320 or SEEE1757_RS43325 or (SEEE1757_RS32320 or SEEE1757_RS27205).
- Glycyl-L-asparagine + H2O <=> L-asparagine + Glycine in the cytosol. Hydrolysis of Glycyl-L-asparagine (EC 3.4.11.23), encoded by SEEE1757_RS39870 or SEEE1757_RS40700 or SEEE1757_RS32950 or SEEE1757_RS43905 or SEEE1757_RS32320 or SEEE1757_RS43325 or (SEEE1757_RS32320 or SEEE1757_RS27205).
- Glycyl-L-aspartate + H2O <=> L-aspartate + Glycine in the cytosol. Hydrolysis of Glycyl-L-aspartate (EC 3.4.11.23), encoded by SEEE1757_RS39870 or SEEE1757_RS40700 or SEEE1757_RS32950 or SEEE1757_RS43905 or SEEE1757_RS32320 or SEEE1757_RS43325 or (SEEE1757_RS27205 or SEEE1757_RS32320).
- Glycyl-L-glutamine + H2O <=> L-glutamine + Glycine in the cytosol. Hydrolysis of Glycyl-L-glutamine (EC 3.4.11.23), encoded by SEEE1757_RS39870 or SEEE1757_RS40700 or SEEE1757_RS32950 or SEEE1757_RS43905 or SEEE1757_RS32320 or SEEE1757_RS43325 or (SEEE1757_RS32320 or SEEE1757_RS27205).
- Glycyl-L-glutamate + H2O <=> L-glutamate + Glycine in the cytosol. Hydrolysis of Glycyl-L-glutamate (EC 3.4.11.23), encoded by SEEE1757_RS39870 or SEEE1757_RS40700 or SEEE1757_RS32950 or SEEE1757_RS43905 or SEEE1757_RS32320 or SEEE1757_RS43325 or (SEEE1757_RS32320 or SEEE1757_RS27205).
- Glycylleucine + H2O <=> Glycine + L-leucine in the cytosol. Hydrolysis of Glycylleucine (EC 3.4.11.2), encoded by SEEE1757_RS39870 or SEEE1757_RS40700 or SEEE1757_RS32950 or SEEE1757_RS43905 or SEEE1757_RS32320 or SEEE1757_RS43325 or (SEEE1757_RS32320 or SEEE1757_RS27205).
- Glycylphenylalanine + H2O <=> Glycine + L-phenylalanine in the cytosol. Hydrolysis of Glycylphenylalanine (EC 3.4.11.2), encoded by SEEE1757_RS39870 or SEEE1757_RS40700 or SEEE1757_RS32950 or SEEE1757_RS43905 or SEEE1757_RS32320 or SEEE1757_RS43325 or (SEEE1757_RS27205 or SEEE1757_RS32320).
- Glycylproline + H2O <=> Glycine + L-proline in the cytosol. Hydrolysis of Prolylglycine (EC 3.4.13.18), encoded by SEEE1757_RS39870 or SEEE1757_RS40700 or SEEE1757_RS32950 or SEEE1757_RS43905 or SEEE1757_RS32320 or SEEE1757_RS43325 or (SEEE1757_RS32320 or SEEE1757_RS27205).
- Glycyl-L-tyrosine + H2O <=> Glycine + L-tyrosine in the cytosol. Hydrolysis of Glycyl-L-tyrosine (EC 3.4.11.23), encoded by SEEE1757_RS39870 or SEEE1757_RS40700 or SEEE1757_RS32950 or SEEE1757_RS43905 or SEEE1757_RS32320 or SEEE1757_RS43325 or (SEEE1757_RS32320 or SEEE1757_RS27205).
- Gly-Cys + H2O => L-cysteine + Glycine in the cytosol. Gly-Cys aminopeptidase, encoded by SEEE1757_RS39870 or SEEE1757_RS40700 or SEEE1757_RS32950 or SEEE1757_RS43905 or SEEE1757_RS32320 or SEEE1757_RS43325 or (SEEE1757_RS32320 or SEEE1757_RS27205).

Genes: SEEE1757_RS39870, SEEE1757_RS40700, SEEE1757_RS32950, SEEE1757_RS43905, SEEE1757_RS32320, SEEE1757_RS43325, SEEE1757_RS27205

Subsystem: Peptide metabolism